Rectum.out.p_ctg.gfa.seq.fa.len.linear.fa.bin.1271 (ParkinsonLab/ChickenGIT_modeling): stearate biosynthesis IV
Organism: an organism or community that the file does not name
70 reactions and 4 genes.

- ATP + CoA + Butyrate → PPi + H+ + AMP + Butyryl-CoA in the cytosol. Butanoate:CoA ligase (AMP-forming) (EC 6.2.1.3), no gene assigned. KEGG R01176; MetaNetX MNXR106852.
- ATP + CoA + Palmitate → PPi + H+ + AMP + Palmitoyl-CoA in the cytosol. Palmitate:CoA ligase (AMP-forming) (EC 6.2.1.3), no gene assigned. KEGG R01280; MetaNetX MNXR99153.
- ATP + CoA + fa1 → PPi + AMP + fa1coa in the cytosol. FACOAL140(ISO) (EC 6.2.1.3), no gene assigned.
- ATP + CoA + fa4 → PPi + AMP + fa4coa in the cytosol. FACOAL150(anteiso) (EC 6.2.1.3), no gene assigned.
- ATP + CoA + fa3 → PPi + AMP + fa3coa in the cytosol. FACOAL150(ISO) (EC 6.2.1.3), no gene assigned.
- ATP + CoA + fa6 → PPi + AMP + fa6coa in the cytosol. FACOAL160(ISO) (EC 6.2.1.3), no gene assigned.
- ATP + CoA + fa12 → PPi + AMP + fa12coa in the cytosol. FACOAL170(anteiso) (EC 6.2.1.3), no gene assigned.
- ATP + CoA + fa11 → PPi + AMP + fa11coa in the cytosol. FACOAL170(ISO) (EC 6.2.1.3), no gene assigned.
- (R)-3-Hydroxybutanoyl-[acyl-carrier protein] → H2O + But-2-enoyl-[acyl-carrier protein] in the cytosol. (3R)-3-Hydroxybutanoyl-[acyl-carrier-protein] hydro-lyase (EC 4.2.1.59, 4.2.1.58, 4.2.1.60, 4.2.1.61), no gene assigned. KEGG R04428; MetaNetX MNXR94886.
- (R)-3-Hydroxyacyl-[acyl-carrier protein] ⇌ H2O + But-2-enoyl-[acyl-carrier protein] in the cytosol. 3-hydroxyacyl-[acyl-carrier-protein] dehydratase (n-C4:0) (EC 4.2.1.59, 4.2.1.58, 4.2.1.60, 4.2.1.61), no gene assigned.
- D-3-Hydroxyhexanoyl-[acp] ⇌ H2O + (2E)-Hexenoyl-[acp] in the cytosol. (3R)-3-Hydroxybutanoyl-[acyl-carrier-protein] hydro-lyase (EC 2.3.1.85, 2.3.1.86), encoded by sequence_1_449781_450443 or sequence_1_931635_930046. KEGG R04954; MetaNetX MNXR94887.
- R-3-hydroxypalmitoyl-acyl-carrierprotein- ⇌ H2O + (2E)-Hexadecenoyl-[acp] in the cytosol. (3R)-3-Hydroxypalmitoyl-[acyl-carrier-protein] hydro-lyase (EC 2.3.1.85, 2.3.1.86), encoded by sequence_1_449781_450443 or sequence_1_931635_930046. KEGG R04544; MetaNetX MNXR94881.
- (R)-3-Hydroxydecanoyl-[acyl-carrier protein] ⇌ H2O + (2E)-Decenoyl-[acp] in the cytosol. (3R)-3-Hydroxybutanoyl-[acyl-carrier-protein] hydro-lyase (EC 2.3.1.85, 2.3.1.86), encoded by sequence_1_449781_450443 or sequence_1_931635_930046. KEGG R04535; MetaNetX MNXR94876.
- (R)-3-Hydroxyoctanoyl-[acyl-carrier protein] → H2O + (2E)-Octenoyl-[acp] in the cytosol. (3R)-3-Hydroxybutanoyl-[acyl-carrier-protein] hydro-lyase (EC 2.3.1.85, 2.3.1.86), encoded by sequence_1_449781_450443 or sequence_1_931635_930046. KEGG R04537; MetaNetX MNXR94888.
- HMA ⇌ H2O + (2E)-Tetradecenoyl-[acp] in the cytosol. (3R)-3-Hydroxypalmitoyl-[acyl-carrier-protein] hydro-lyase (EC 2.3.1.85, 2.3.1.86), encoded by sequence_1_449781_450443 or sequence_1_931635_930046. KEGG R04568; MetaNetX MNXR94879.
- H+ + Octanoyl-ACP + Malonyl-acyl-carrierprotein- → CO2 + 3-oxodecanoyl-acp + ACP in the cytosol. Octanoyl-[acyl-carrier protein]:malonyl-[acyl-carrier-protein] C-acyltransferase (decarboxylating) (EC 2.3.1.179, 2.3.1.41), encoded by sequence_1_449781_450443 or sequence_1_450465_451688 or sequence_1_931635_930046. KEGG R04960; MetaNetX MNXR109251.
- H+ + Myristoyl-ACP + Malonyl-acyl-carrierprotein- → CO2 + 3-oxohexadecanoyl-acp + ACP in the cytosol. Tetradecanoyl-[acyl-carrier protein]:malonyl-[acyl-carrier-protein] C-acyltransferase (decarboxylating) (EC 2.3.1.179, 2.3.1.41), encoded by sequence_1_449781_450443 or sequence_1_450465_451688 or sequence_1_931635_930046. KEGG R04968; MetaNetX MNXR109257.
- H+ + Dodecanoyl-ACP + Malonyl-acyl-carrierprotein- → CO2 + 3-oxotetradecanoyl-acp + ACP in the cytosol. dodecanoyl-[acyl-carrier-protein]:malonyl-[acyl-carrier-protein] C-acyltransferase (decarboxylating) (EC 2.3.1.179, 2.3.1.41), encoded by sequence_1_449781_450443 or sequence_1_450465_451688 or sequence_1_931635_930046. KEGG R04726; MetaNetX MNXR109082.
- H+ + Butyryl-ACP + Malonyl-acyl-carrierprotein- → CO2 + 3-Oxohexanoyl-[acp] + ACP in the cytosol. butyryl-[acyl-carrier protein]:malonyl-[acyl-carrier-protein] C-acyltransferase (decarboxylating) (EC 2.3.1.179, 2.3.1.41), encoded by sequence_1_449781_450443 or sequence_1_450465_451688 or sequence_1_931635_930046. KEGG R04952; MetaNetX MNXR109245.
- H+ + Decanoyl-ACP + Malonyl-acyl-carrierprotein- → CO2 + 3-oxododecanoyl-acp + ACP in the cytosol. Decanoyl-[acyl-carrier protein]:malonyl-[acyl-carrier-protein] C-acyltransferase (decarboxylating) (EC 2.3.1.179, 2.3.1.41), encoded by sequence_1_449781_450443 or sequence_1_450465_451688 or sequence_1_931635_930046. KEGG R04963; MetaNetX MNXR109254.
- H+ + Hexanoyl-ACP + Malonyl-acyl-carrierprotein- → CO2 + 3-oxooctanoyl-acp + ACP in the cytosol. hexanoyl-[acyl-carrier protein]:malonyl-[acyl-carrier-protein] C-acyltransferase (decarboxylating) (EC 2.3.1.179, 2.3.1.41), encoded by sequence_1_449781_450443 or sequence_1_450465_451688 or sequence_1_931635_930046. KEGG R04957; MetaNetX MNXR109248.
- H2O + Dodecanoyl-ACP → H+ + ACP + ddca in the cytosol. Dodecanoyl-[acyl-carrier-protein] hydrolase (EC 3.1.2.21), encoded by sequence_1_1069563_1067371. KEGG R04014; MetaNetX MNXR108591.
- ATP + CoA + ddca → PPi + H+ + AMP + Lauroyl-CoA in the cytosol. acyl-coenzyme A ligase (EC 6.2.1.3), no gene assigned. MetaNetX MNXR120051.
- R-3-hydroxypalmitoyl-acyl-carrierprotein- ⇌ H2O + 2-Hexadecenoyl-[acyl-carrier protein] in the cytosol. (3R)-3-Hydroxypalmitoyl-[acyl-carrier protein] hydro-lyase (EC 4.2.1.59, 4.2.1.58, 4.2.1.60, 4.2.1.61), no gene assigned.
- (R)-3-hydroxy-cis-dodec-5-enoyl-[acyl-carrier protein] → H2O + trans-3-cis-5-dodecenoyl-[acyl-carrier protein] in the cytosol. 3-hydroxyacyl-[acyl-carrier-protein] dehydratase (n-C12:1) (EC 4.2.1.59, 4.2.1.58, 4.2.1.60, 4.2.1.61), no gene assigned.
- (R)-3-hydroxy-cis-myristol-7-eoyl-[acyl-carrier protein] → H2O + trans-3-cis-7-myristoleoyl-[acyl-carrier protein] in the cytosol. 3-hydroxyacyl-[acyl-carrier-protein] dehydratase (n-C14:1) (EC 4.2.1.59, 4.2.1.58, 4.2.1.60, 4.2.1.61), no gene assigned.
- (R)-3-hydroxy-cis-palm-9-eoyl-[acyl-carrier protein] → H2O + trans-3-cis-9-palmitoleoyl-[acyl-carrier protein] in the cytosol. 3-hydroxyacyl-[acyl-carrier-protein] dehydratase (n-C16:1) (EC 4.2.1.59, 4.2.1.58, 4.2.1.60, 4.2.1.61), no gene assigned.
- R-3-Hydroxyoctadecanoyl-acyl-carrierprotein- → H2O + trans-octadec-2-enoyl-[acyl-carrier protein] in the cytosol. 3-hydroxyacyl-[acyl-carrier-protein] dehydratase (n-C18:0) (EC 4.2.1.59, 4.2.1.58, 4.2.1.60, 4.2.1.61), no gene assigned. KEGG R07764; MetaNetX MNXR94883.
- (R)-3-hydroxy-cis-vacc-11-enoyl-[acyl-carrier protein] → H2O + trans-3-cis-11-vacceoyl-[acyl-carrier protein] in the cytosol. 3-hydroxyacyl-[acyl-carrier-protein] dehydratase (n-C18:1) (EC 4.2.1.59, 4.2.1.58, 4.2.1.60, 4.2.1.61), no gene assigned.
- H+ + Malonyl-acyl-carrierprotein- + cis-dec-3-enoyl-[acyl-carrier protein] → CO2 + ACP + 3-oxo-cis-dodec-5-enoyl-[acyl-carrier protein] in the cytosol. 3-oxoacyl-[acyl-carrier-protein] synthase (n-C12:1) (EC 2.3.1.179, 2.3.1.41), encoded by sequence_1_450465_451688.
- H+ + Malonyl-acyl-carrierprotein- + cis-dodec-5-enoyl-[acyl-carrier protein] → CO2 + ACP + 3-oxo-cis-myristol-7-eoyl-[acyl-carrier protein] in the cytosol. 3-oxoacyl-[acyl-carrier-protein] synthase (n-C14:1) (EC 2.3.1.179, 2.3.1.41), encoded by sequence_1_450465_451688.
- H+ + Malonyl-acyl-carrierprotein- + Tetradecenoyl-ACP → CO2 + ACP + 3-oxo-cis-palm-9-eoyl-[acyl-carrier protein] in the cytosol. 3-oxoacyl-[acyl-carrier-protein] synthase (n-C16:1) (EC 2.3.1.179, 2.3.1.41), encoded by sequence_1_450465_451688.
- H+ + Malonyl-acyl-carrierprotein- + Palmitoyl-ACP → CO2 + ACP + 3-Oxooctadecanoyl-[acyl-carrier protein] in the cytosol. 3-oxoacyl-[acyl-carrier-protein] synthase (n-C18:0) (EC 2.3.1.179, 2.3.1.41), encoded by sequence_1_450465_451688.
- H+ + Malonyl-acyl-carrierprotein- + Hexadecenoyl-ACP → CO2 + ACP + 3-oxo-cis-vacc-11-enoyl-[acyl-carrier protein] in the cytosol. 3-oxoacyl-[acyl-carrier-protein] synthase (n-C18:1) (EC 2.3.1.179, 2.3.1.41), encoded by sequence_1_450465_451688.
- H2O + Decanoyl-ACP → H+ + ACP + Decanoate in the cytosol. fatty-acyl-ACP hydrolase (EC 3.1.2.14), no gene assigned. KEGG R08158; MetaNetX MNXR111735.
- ATP + CoA + Decanoate → PPi + H+ + AMP + Decanoyl-CoA in the cytosol. fatty-acid--CoA ligase (decanoate), peroxisomal (EC 6.2.1.3), no gene assigned. MetaNetX MNXR118203.
- H2O + Myristoyl-ACP → H+ + ACP + Myristic acid in the cytosol. fatty-acyl-ACP hydrolase (EC 3.1.2.14), no gene assigned. KEGG R08159; MetaNetX MNXR111736.
- ATP + CoA + Myristic acid → PPi + H+ + AMP + Myristoyl-CoA in the cytosol. acyl-coenzyme A ligase (EC 6.2.1.3), no gene assigned.
- H2O + Octanoyl-ACP → H+ + ACP + octanoate in the cytosol. fatty-acyl-ACP hydrolase (EC 3.1.2.14), no gene assigned. KEGG R08157; MetaNetX MNXR111734.
- ATP + CoA + octanoate → PPi + H+ + AMP + Octanoyl-CoA in the cytosol. octanoyl-CoA ligase (EC 6.2.1.3), no gene assigned. MetaNetX MNXR99205.
- ATP [cytosol] + CoA [cytosol] + H+ [extracellular space] + Decanoate [extracellular space] → PPi [cytosol] + 2 H+ [cytosol] + AMP [cytosol] + Decanoyl-CoA [cytosol]. fatty-acid-CoA ligase (decanoate transport via vectoral Co-A coupling) (EC 6.2.1.3), no gene assigned.
- ATP [cytosol] + CoA [cytosol] + H+ [extracellular space] + ddca [extracellular space] → PPi [cytosol] + 2 H+ [cytosol] + AMP [cytosol] + Lauroyl-CoA [cytosol]. fatty-acid-CoA ligase (dodecanoate transport via vectoral Co-A coupling) (EC 6.2.1.3), no gene assigned.
- ATP [cytosol] + CoA [cytosol] + H+ [extracellular space] + Myristic acid [extracellular space] → PPi [cytosol] + 2 H+ [cytosol] + AMP [cytosol] + Myristoyl-CoA [cytosol]. fatty-acid-CoA ligase (tetradecanoate transport via vectoral Co-A coupling) (EC 6.2.1.3), no gene assigned.
- ATP [cytosol] + CoA [cytosol] + H+ [extracellular space] + tetradecenoate [extracellular space] → PPi [cytosol] + H+ [cytosol] + AMP [cytosol] + Tetradecenoyl-CoA [cytosol]. fatty-acid-CoA ligase (tetradecenoate transport via vectoral Co-A coupling) (EC 6.2.1.3), no gene assigned.
- ATP [cytosol] + CoA [cytosol] + H+ [extracellular space] + Palmitate [extracellular space] → PPi [cytosol] + 2 H+ [cytosol] + AMP [cytosol] + Palmitoyl-CoA [cytosol]. fatty-acid-CoA ligase (hexadecanoate transport via vectoral Co-A coupling) (EC 6.2.1.3), no gene assigned.
- ATP [cytosol] + CoA [cytosol] + H+ [extracellular space] + hexadecenoate [extracellular space] → PPi [cytosol] + H+ [cytosol] + AMP [cytosol] + Hexadecenoyl-CoA [cytosol]. fatty-acid-CoA ligase (hexadecenoate transport via vectoral Co-A coupling) (EC 6.2.1.3), no gene assigned.
- ATP [cytosol] + CoA [cytosol] + H+ [extracellular space] + ocdca [extracellular space] → PPi [cytosol] + 2 H+ [cytosol] + AMP [cytosol] + strcoa [cytosol]. fatty-acid-CoA ligase (octadecanoate transport via vectoral Co-A coupling) (EC 6.2.1.3), no gene assigned.
- ATP [cytosol] + CoA [cytosol] + H+ [extracellular space] + octadecenoate [extracellular space] → PPi [cytosol] + H+ [cytosol] + AMP [cytosol] + Octadecenoyl-CoA [cytosol]. fatty-acid-CoA ligase (octadecenoate transport via vectoral Co-A coupling) (EC 6.2.1.3), no gene assigned.
- ATP [cytosol] + CoA [cytosol] + H+ [extracellular space] + Hexanoate [extracellular space] → PPi [cytosol] + 2 H+ [cytosol] + AMP [cytosol] + Hexanoyl-CoA [cytosol]. fatty-acid-CoA ligase (hexanoate transport via vectoral Co-A coupling) (EC 6.2.1.3), no gene assigned.
- ATP [cytosol] + CoA [cytosol] + H+ [extracellular space] + octanoate [extracellular space] → PPi [cytosol] + 2 H+ [cytosol] + AMP [cytosol] + Octanoyl-CoA [cytosol]. fatty-acid-CoA ligase (octanoate transport via vectoral Co-A coupling) (EC 6.2.1.3), no gene assigned.
- ATP + CoA + octadecynoate → PPi + AMP + Octadecynoyl-CoA in the cytosol. fatty-acid--CoA ligase (octadecynoate) (EC 6.2.1.3), no gene assigned.
- H2O + Octadecanoyl-ACP → H+ + ACP + ocdca in the cytosol. fatty-acyl-ACP hydrolase (EC 3.1.2.14), no gene assigned.
- ATP + CoA + ocdca → PPi + H+ + AMP + strcoa in the cytosol. acyl-coenzyme A ligase (EC 6.2.1.3), no gene assigned. MetaNetX MNXR99164.
- ATP + CoA + Fatty acid (Iso-C16:1) ⇌ PPi + H+ + AMP + Iso-C16:1 CoA in the cytosol. fatty-acid--CoA ligase (Iso-C16:1) (EC 6.2.1.3), no gene assigned.
- ATP + CoA + Fatty acid (Anteiso-C17:1) ⇌ PPi + H+ + AMP + Anteiso-C17:1 CoA in the cytosol. fatty-acid--CoA ligase (anteiso-C17:1) (EC 6.2.1.3), no gene assigned.
- ATP + CoA + Fatty acid (Iso-C17:1) ⇌ PPi + H+ + AMP + Iso-C17:1 CoA in the cytosol. fatty-acid--CoA ligase (Iso-C17:1) (EC 6.2.1.3), no gene assigned.
- ATP + CoA + fa1 → PPi + AMP + Iso-C14:0 CoA in the cytosol. fatty-acid--CoA ligase (Iso-C14:0) (EC 6.2.1.3), no gene assigned.
- ATP + CoA + fa4 → PPi + AMP + Anteiso-C15:0 CoA in the cytosol. fatty-acid--CoA ligase (anteiso-C15:0) (EC 6.2.1.3), no gene assigned.
- ATP + CoA + fa3 → PPi + AMP + Iso-C15:0 CoA in the cytosol. fatty-acid--CoA ligase (Iso-C15:0) (EC 6.2.1.3), no gene assigned.
- ATP + CoA + fa6 → PPi + AMP + Iso-C16:0 CoA in the cytosol. fatty-acid--CoA ligase (Iso-C16:0) (EC 6.2.1.3), no gene assigned.
- ATP + CoA + fa11 → PPi + AMP + Iso-C17:0 CoA in the cytosol. fatty-acid--CoA ligase (Iso-C17:0) (EC 6.2.1.3), no gene assigned.
- ATP + CoA + Oleate → PPi + H+ + AMP + cis-octadec-9-enoyl-coa in the cytosol. acyl coa transferase (c18:1(c9)) (EC 6.2.1.3), no gene assigned. MetaNetX MNXR122919.
- 12 H+ + 8 NADPH + 4 Malonyl-acyl-carrierprotein- + Iso-C6:0 ACP → 4 H2O + 4 CO2 + 8 NADP + 4 ACP + Iso-C14:0 ACP in the cytosol. b-ketoacyl synthetase (Iso-C14:0) (EC 2.3.1.179, 2.3.1.41), encoded by sequence_1_450465_451688.
- 12 H+ + 8 NADPH + 4 Malonyl-acyl-carrierprotein- + Iso-C7:0 ACP → 4 H2O + 4 CO2 + 8 NADP + 4 ACP + iso-C15:0 ACP in the cytosol. b-ketoacyl synthetase (Iso-C15:0) (EC 2.3.1.179, 2.3.1.41), encoded by sequence_1_450465_451688.
- 15 H+ + 10 NADPH + 5 Malonyl-acyl-carrierprotein- + Fatty Acid (n-C5:0 ACP) → 5 H2O + 5 CO2 + 10 NADP + 5 ACP + pentadecanoyl-ACP (n-C15:0ACP) in the cytosol. b-ketoacyl synthetase (C15:0) (EC 2.3.1.179, 2.3.1.41), encoded by sequence_1_450465_451688.
- 15 H+ + 10 NADPH + 5 Malonyl-acyl-carrierprotein- + Iso-C6:0 ACP → 5 H2O + 5 CO2 + 10 NADP + 5 ACP + Iso-C16:0 ACP in the cytosol. b-ketoacyl synthetase (Iso-C16:0) (EC 2.3.1.179, 2.3.1.41), encoded by sequence_1_450465_451688.
- 18 H+ + 12 NADPH + 6 Malonyl-acyl-carrierprotein- + Fatty Acid (n-C5:0 ACP) → 6 H2O + 6 CO2 + 12 NADP + 6 ACP + heptadecanoyl-ACP (n-C17:0ACP) in the cytosol. b-ketoacyl synthetase (C17:0) (EC 2.3.1.179, 2.3.1.41), encoded by sequence_1_450465_451688.
- H+ + Malonyl-acyl-carrierprotein- → CO2 + Acetyl-ACP in the cytosol. MALONYL-ACPDECARBOX-RXN (EC 2.3.1.179, 2.3.1.41), encoded by sequence_1_450465_451688.
- H+ + Malonyl-acyl-carrierprotein- + Acetyl-ACP → CO2 + Acetoacetyl-ACP + ACP in the cytosol. Acyl-[acyl-carrier-protein]:malonyl-[acyl-carrier-protein] C-acyltransferase (decarboxylating) (EC 2.3.1.179, 2.3.1.41), encoded by sequence_1_449781_450443 or sequence_1_450465_451688 or sequence_1_931635_930046. KEGG R04355; MetaNetX MNXR100912.
- H2O + Stearoyl-[acyl-carrier protein] → H+ + ACP + ocdca in the cytosol. RXN-9548 (EC 3.1.2.14), no gene assigned.

Genes: sequence_1_449781_450443, sequence_1_931635_930046, sequence_1_450465_451688, sequence_1_1069563_1067371